Phosphatidylethanolamine Biosynthesis PE(22:5(4Z,7Z,10Z,13Z,16Z)/20:3(5Z,8Z,11Z)) (SMP0015766, PW016638)

Organism: Homo sapiens
Category: Metabolite Pathway / Metabolic

Description
Phosphatidylethanolamines (PE) are a class of phospholipids that incorporate a phosphoric acid headgroup into a diacylglycerol backbone. They are the second most abundant phospholipid in eukaryotic cell membranes, and contrary to phosphatidylcholine, it is concentrated with phosphatidylserine in the cell membrane's inner leaflet. In Homo sapiens, there exist two phosphatidylethanolamine biosynthesis pathways. In the visualization, all enzymes that are dark green in colour are membrane-localized. The first pathway synthesizes phosphatidylethanolamine from ethanolamine via the Kennedy pathway. First, the cytosol-localized enzyme choline/ethanolamine kinase catalyzes the conversion of choline into phosphocholine. Second, choline-phosphate cytidylyltransferase, localized to the endoplasmic reticulum membrane, catalyzes the conversion of phosphocholine to CDP-choline. Last, choline/ethanolaminephosphotransferase catalyzes phosphatidylcholine biosynthesis from CDP-choline. It requires either magnesium or manganese ions as cofactors. Phosphatidylethanolamine is also synthesized from phosphatidylserine at the mitochondrial inner membrane by phosphatidylserine decarboxylase. Phosphatidylserine, itself, is synthesized using a base-exchange reaction with phosphatidylcholine. This reaction is catalyzed by phosphatidylserine synthase which is located in the endoplasmic reticulum membrane.

Reactions and transport
1. PC(22:5(4Z,7Z,10Z,13Z,16Z)/20:3(5Z,8Z,11Z)) + L-Serine => PS(22:5(4Z,7Z,10Z,13Z,16Z)/20:3(5Z,8Z,11Z)) + Choline; catalysed by Phosphatidylserine synthase 1 (PTDSS1); EC 2.7.8.-
2. PS(22:5(4Z,7Z,10Z,13Z,16Z)/20:3(5Z,8Z,11Z)) => PE(22:5(4Z,7Z,10Z,13Z,16Z)/20:3(5Z,8Z,11Z)) + Carbon dioxide; catalysed by Phosphatidylserine decarboxylase proenzyme (PISD)
3. Ethanolamine + Adenosine triphosphate => Adenosine diphosphate + Hydrogen Ion + O-Phosphoethanolamine; catalysed by Choline kinase alpha (CHKA); EC 2.7.1.82
4. Cytidine triphosphate + O-Phosphoethanolamine => CDP-Ethanolamine + Pyrophosphate; catalysed by Ethanolamine-phosphate cytidylyltransferase (PCYT2); EC 2.7.7.14
5. CDP-Ethanolamine + DG(22:5(4Z,7Z,10Z,13Z,16Z)/20:3(5Z,8Z,11Z)/0:0) => Cytidine monophosphate + PE(22:5(4Z,7Z,10Z,13Z,16Z)/20:3(5Z,8Z,11Z)); catalysed by Choline/ethanolaminephosphotransferase 1 (CEPT1)

Linked pathways
Phosphatidylcholine Biosynthesis via PC(22:5(4Z,7Z,10Z,13Z,16Z)/20:3(5Z,8Z,11Z))

Proteins
Phosphatidylserine synthase 1 (PTDSS1, P48651); Phosphatidylserine decarboxylase proenzyme (PISD, Q9UG56); Ethanolamine-phosphate cytidylyltransferase (PCYT2, Q99447); Choline/ethanolaminephosphotransferase 1 (CEPT1, Q9Y6K0); Choline kinase alpha (CHKA, P35790)

Metabolites
Adenosine diphosphate; Adenosine triphosphate; CDP-Ethanolamine; Carbon dioxide; Choline; Cytidine monophosphate; Cytidine triphosphate; DG(22:5(4Z,7Z,10Z,13Z,16Z)/20:3(5Z,8Z,11Z)/0:0); Ethanolamine; Hydrogen Ion; L-Serine; O-Phosphoethanolamine; PC(22:5(4Z,7Z,10Z,13Z,16Z)/20:3(5Z,8Z,11Z)); PE(22:5(4Z,7Z,10Z,13Z,16Z)/20:3(5Z,8Z,11Z)); PS(22:5(4Z,7Z,10Z,13Z,16Z)/20:3(5Z,8Z,11Z)); Pyrophosphate

References
PMID 22791820, PMID 10893425, PMID 19915674, PMID 1618328, PMID 16554811, PMID 15489334, PMID 9083101, PMID 14702039